One subsystem of 1262833.0 (lanl/friendlyNets), a genome-scale metabolic model of Clostridium sp. CAG:710: 4 reactions and 1 gene.
The model file names no subsystems; reactions are grouped by the subsystem or pathway that their identifiers have in BiGG, VMH, KEGG or MetaCyc, so a group may be only a fragment of its pathway.

- N-Ribosylnicotinamide + Phosphate ⇌ Nicotinamide + H+ + Ribose 1-phosphate in the cytosol. N-Ribosylnicotinamide:orthophosphate ribosyltransferase (EC 2.4.2.1), encoded by CCZ59037.1.
- Nicotinate D-ribonucleoside + Phosphate ⇌ Niacin + H+ + Ribose 1-phosphate in the cytosol. Nicotinate D-ribonucleoside:orthophosphate ribosyltransferase (EC 2.4.2.1), encoded by CCZ59037.1.
- PRPP + Niacin → Nicotinate ribonucleotide + PPi in the cytosol. Nicotinate D-ribonucleotide:diphosphate phosphoribosyltransferase (EC 2.4.2.11), no gene assigned.
- ATP + Nicotinamide ribonucleotide → NAD + PPi in the cytosol. ATP:nicotinamide-nucleotide adenylyltransferase (EC 2.7.7.1, 2.7.7.18), no gene assigned.

Subsystem: Nicotinate and nicotinamide metabolism